Aliivibrio_sp_A20_bc64_testmultiplegenomes (TheMEMOLab/SalmonMicrobialGenomeAtlas_SMGA): Beta-alanine metabolism
Organism: an organism or community that the file does not name
3 reactions and 2 genes.

1. Aminobutyraldehyde Dehydrogenase, EC 1.2.1.-, 1.2.1.19, 1.2.1.3
   4-Aminobutanal + H2O + NAD+ → 4-Aminobutanoate + 2 H+ + NADH  (cytosol)
   Genes: Aliivibrio_sp._A20_bc64__testmultiplegenomes.RAST.CDS.2309 or Aliivibrio_sp._A20_bc64__testmultiplegenomes.RAST.CDS.1621

2. 4-Aminobutyraldehyde:nad[c]+ oxidoreductase
   4-Aminobutanal + H2O + NADP+ ⇌ 4-Aminobutanoate + 2 H+ + NADPH  (cytosol)
   Genes: Aliivibrio_sp._A20_bc64__testmultiplegenomes.RAST.CDS.1621 or Aliivibrio_sp._A20_bc64__testmultiplegenomes.RAST.CDS.2309

3. Beta-Aminopropion Aldehyde:NAD+ Oxidoreductase
   beta-Aminopropion aldehyde + H2O + NAD+ → beta-alanine + 2 H+ + NADH  (cytosol)
   Genes: Aliivibrio_sp._A20_bc64__testmultiplegenomes.RAST.CDS.1621 or Aliivibrio_sp._A20_bc64__testmultiplegenomes.RAST.CDS.2309

Genes: Aliivibrio_sp._A20_bc64__testmultiplegenomes.RAST.CDS.2309, Aliivibrio_sp._A20_bc64__testmultiplegenomes.RAST.CDS.1621